Murein Biosynthesis in an organism or community that the file does not name
Subsystem of SRR9220565.asm1 (Gibbons-Lab/2021_microbiome_course_data), a genome-scale metabolic model of an organism or community that the file does not name. It holds 16 reactions and 20 genes.
The model file names no subsystems; reactions are grouped by the subsystem or pathway that their identifiers have in BiGG, VMH, KEGG or MetaCyc, so a group may be only a fragment of its pathway.

- N-Acetyl-D-mannosamine + H2O + Phosphoenolpyruvate <=> N-Acetylneuraminate + Phosphate in the cytosol. N-Acetylneuraminate pyruvate-lyase (EC 2.5.1.56), encoded by k141_91_115. Rhea 19273, 19274; KEGG R01804; MetaNetX MNXR95297.
- 2 Undecaprenyl-diphospho-N-acetylmuramoyl-(N-acetylglucosamine)-L-ala-D-glu-meso-2,6-diaminopimeloyl-D-ala-D-ala [cytosol] => 2 H+ [cytosol] + Two linked disacharide pentapeptide murein units (uncrosslinked, middle of chain) [periplasm] + 2 Undecaprenyl diphosphate [cytosol]. Murein polymerizing transglycosylase, encoded by k141_113_39 or k141_208_53 or k141_40_58 or k141_43_54 or (k141_10_171 and k141_113_39) or (k141_10_171 and k141_208_53) or (k141_10_171 and k141_40_58) or (k141_10_171 and k141_113_39 and k141_43_49) or (k141_10_171 and k141_208_53 and k141_43_49) or (k141_10_171 and k141_40_58 and k141_43_49) or (k141_10_171 and k141_43_49 and k141_62_9). MetaNetX MNXR143249.
- Two linked disacharide pentapeptide murein units (uncrosslinked, middle of chain) => D-Alanine + Two disacharide linked murein units, pentapeptide crosslinked tetrapeptide (A2pm->D-ala) (middle of chain) in the periplasm. Murein crosslinking transpeptidase 1A:(A2pm->D-ala) (periplasm), encoded by k141_168_55 or k141_208_53 or k141_40_58 or k141_43_54 or (k141_168_55 and k141_208_53 and k141_43_54) or (k141_168_55 and k141_40_58 and k141_43_54). MetaNetX MNXR101426.
- H2O + Two disacharide linked murein units, pentapeptide crosslinked tetrapeptide (A2pm->D-ala) (middle of chain) => D-Alanine + Two disacharide linked murein units, tetrapeptide corsslinked tetrapeptide (A2pm->D-ala) (middle of chain) in the periplasm. Murein D,D-carboxypeptidase (murein5px4p) (periplasm) (EC 3.4.16.4), encoded by k141_168_52 or k141_176_35 or k141_218_111 or k141_38_13 or k141_45_3 or k141_62_35. MetaNetX MNXR143206.
- H2O + Two disacharide linked murein units, pentapeptide crosslinked tetrapeptide (A2pm->D-ala) (middle of chain) => D-Alanyl-D-alanine + Two disacharide linked murein units, tripeptide crosslinked tetrapeptide (A2pm->D-ala) (middle of chain) in the periplasm. Murein L,D-carboxypeptidase (murein5px4p) (periplasm) (EC 3.4.17.13), encoded by k141_104_7 or k141_10_126 or k141_176_15 or k141_21_9 or k141_29_17. MetaNetX MNXR143237.
- Two linked disacharide pentapeptide murein units (uncrosslinked, middle of chain) => D-Alanyl-D-alanine + Two disacharide linked murein units, pentapeptide corsslinked tripeptide (A2pm->A2pm) (middle of chain) in the periplasm. Murein crosslinking transpeptidase 1B:(A2pm->A2pm) (periplasm), encoded by k141_104_7 or k141_168_55 or k141_208_53 or k141_29_17 or k141_40_58. MetaNetX MNXR143204.
- H2O + Two disacharide linked murein units, pentapeptide corsslinked tripeptide (A2pm->A2pm) (middle of chain) => D-Alanyl-D-alanine + Two disacharide linked murein units, tripeptide crosslinked tripeptide (A2pm->A2pm) (middle of chain) in the periplasm. Murein L,D-carboxypeptidase (murein5px3p) (periplasm) (EC 3.4.17.13), encoded by k141_104_7 or k141_10_126 or k141_176_15 or k141_21_9 or k141_29_17. MetaNetX MNXR143241.
- H2O + Two linked disacharide pentapeptide murein units (uncrosslinked, middle of chain) => D-Alanine + Two linked disacharide pentapeptide and tetrapeptide murein units (uncrosslinked, middle of chain) in the periplasm. Murein D,D-carboxypeptidase (murein5p5p) (periplasm) (EC 3.4.16.4), encoded by k141_168_52 or k141_176_35 or k141_218_111 or k141_38_13 or k141_45_3 or k141_62_35. MetaNetX MNXR101431.
- H2O + Two linked disacharide pentapeptide and tetrapeptide murein units (uncrosslinked, middle of chain) => D-Alanine + Two linked disacharide tetrapeptide murein units (uncrosslinked, middle of chain) in the periplasm. Murein D,D-carboxypeptidase (murein5p4p) (periplasm) (EC 3.4.16.4), encoded by k141_168_52 or k141_176_35 or k141_218_111 or k141_38_13 or k141_45_3 or k141_62_35. MetaNetX MNXR143208.
- H2O + Two linked disacharide tetrapeptide murein units (uncrosslinked, middle of chain) => D-Alanine + Two linked disacharide tetrapeptide and tripeptide murein units (uncrosslinked, middle of chain) in the periplasm. Murein L,D-carboxypeptidase (murein4p4p) (periplasm) (EC 3.4.17.13), encoded by k141_104_7 or k141_10_126 or k141_176_15 or k141_21_9 or k141_29_17. MetaNetX MNXR143238.
- H2O + Two linked disacharide tetrapeptide and tripeptide murein units (uncrosslinked, middle of chain) => D-Alanine + Two linked disacharide tripeptide murein units (uncrosslinked, middle of chain) in the periplasm. Murein L,D-carboxypeptidase (murein4p3p) (periplasm) (EC 3.4.17.13), encoded by k141_104_7 or k141_10_126 or k141_176_15 or k141_21_9 or k141_29_17. MetaNetX MNXR143240.
- H2O + Two linked disacharide pentapeptide murein units (uncrosslinked, middle of chain) => D-Alanyl-D-alanine + Two linked disacharide pentapeptide and tripeptide murein units (uncrosslinked, middle of chain) in the periplasm. Murein L,D-carboxypeptidase (murein5p5p) (periplasm) (EC 3.4.17.13), encoded by k141_104_7 or k141_10_126 or k141_176_15 or k141_21_9 or k141_29_17. MetaNetX MNXR143239.
- H2O + Two linked disacharide pentapeptide and tripeptide murein units (uncrosslinked, middle of chain) => D-Alanine + Two linked disacharide tetrapeptide and tripeptide murein units (uncrosslinked, middle of chain) in the periplasm. Murein D,D-carboxypeptidase (murein5p3p) (periplasm) (EC 3.4.16.4), encoded by k141_168_52 or k141_176_35 or k141_218_111 or k141_38_13 or k141_45_3 or k141_62_35. MetaNetX MNXR143209.
- Two linked disacharide pentapeptide murein units (uncrosslinked, middle of chain) [periplasm] + Undecaprenyl-diphospho-N-acetylmuramoyl-(N-acetylglucosamine)-L-ala-D-glu-meso-2,6-diaminopimeloyl-D-ala-D-ala [cytosol] => H+ [cytosol] + Three linked disacharide pentapeptide murein units (uncrosslinked, middle of chain) [periplasm] + Undecaprenyl diphosphate [cytosol]. Murein polymerizing transglycosylase 2 (three linked units), encoded by k141_113_39 or k141_208_53 or k141_40_58 or (k141_10_171 and k141_113_39) or (k141_10_171 and k141_208_53) or (k141_10_171 and k141_40_58) or (k141_10_171 and k141_113_39 and k141_43_49) or (k141_10_171 and k141_208_53 and k141_43_49) or (k141_10_171 and k141_40_58 and k141_43_49) or (k141_10_171 and k141_43_49 and k141_62_9). MetaNetX MNXR143250.
- Three linked disacharide pentapeptide murein units (uncrosslinked, middle of chain) => 2 D-Alanine + Three disacharide linked murein units (pentapeptide crosslinked tetrapeptide (A2pm->D-ala) tetrapeptide corsslinked tetrapeptide (A2pm->D-ala)) (middle of chain) in the periplasm. Murein crosslinking transpeptidase 1A:(A2pm->D-ala) (periplasm), encoded by k141_168_55 or k141_208_53 or k141_40_58 or k141_43_54 or (k141_168_55 and k141_208_53 and k141_43_54) or (k141_168_55 and k141_40_58 and k141_43_54). MetaNetX MNXR143205.
- H2O + Three disacharide linked murein units (pentapeptide crosslinked tetrapeptide (A2pm->D-ala) tetrapeptide corsslinked tetrapeptide (A2pm->D-ala)) (middle of chain) => D-Alanine + Three disacharide linked murein units (tetrapeptide crosslinked tetrapeptide (A2pm->D-ala) & tetrapeptide corsslinked tetrapeptide (A2pm->D-ala)) (middle of chain) in the periplasm. Murein D,D-carboxypeptidase (murein5px4px4p) (periplasm) (EC 3.4.16.4), encoded by k141_168_52 or k141_176_35 or k141_218_111 or k141_38_13 or k141_45_3 or k141_62_35. MetaNetX MNXR143207.

Genes: k141_91_115, k141_168_55, k141_208_53, k141_40_58, k141_43_54, k141_104_7, k141_29_17, k141_168_52, k141_176_35, k141_218_111, k141_38_13, k141_45_3, k141_62_35, k141_10_126, k141_176_15, k141_21_9, k141_113_39, k141_10_171, k141_43_49, k141_62_9